A KEGG organism pathway
Organism: Geobacillus sp. C56-T3 (Prokaryotes > Bacteria > Bacilli > Geobacillus)
The steps and any description are KEGG's general ones. This genome's genes are matched to them by orthology.

## Genes
- GC56T3_0142: N-acetylmuramoyl-L-alanine amidase CwlD [K01448; EC 3.5.1.28]
- GC56T3_0185: cell wall hydrolase/autolysin [K01448; EC 3.5.1.28]
- GC56T3_0290: cell wall hydrolase/autolysin [K01448; EC 3.5.1.28]
- GC56T3_3165: N-acetylmuramoyl-L-alanine amidase [K01448; EC 3.5.1.28]
- GC56T3_3258: N-acetylmuramoyl-L-alanine amidase [K01448; EC 3.5.1.28]
- GC56T3_1144: ErfK/YbiS/YcfS/YnhG family protein [K19236]
- GC56T3_3284: ErfK/YbiS/YcfS/YnhG family protein [K19236]
- GC56T3_0387: peptidase S1 and S6 chymotrypsin/Hap [K04771; EC 3.4.21.107]

The pathway described above: Cationic antimicrobial peptide (CAMP) resistance - Geobacillus sp. C56-T3
KEGG pathway gct01503
Class: Human Diseases > Drug resistance: antimicrobial

Cationic antimicrobial peptides (CAMPs) play an important role in host defense against microbial infection and are key components of the innate immune response. These are found among all classes of life ranging from prokaryotes to humans. In addition to the natural peptides, thousands of synthetic variants have been produced. CAMPs weaken the integrity of the bacterial inner and outer membranes and subsequently kill bacterial cells. On the other hand, bacteria have developed a number of mechanisms against CAMPs. These resistance mechanisms include decreased affinity to CAMPs by substitution of anionic cell surface constituents with cationic molecules; biosynthesis and crosslinking of cell envelope components; external trapping mechanisms that bind or neutralize the CAMPs by direct secretion of proteins, or the release of CAMPs binding molecules from the host cell surface; membrane efflux pumps; and production of peptidases.
